De Novo Triacylglycerol Biosynthesis TG(i-17:0/18:3(9Z,12Z,15Z)/20:3(5Z,8Z,11Z)) (SMP0086014, PW087033)

Organism: Caenorhabditis elegans
Category: Metabolite Pathway / Metabolic

Description:
A triglyceride (TG, triacylglycerol, TAG, or triacylglyceride) is an ester derived from glycerol and three fatty acids. Triglycerides are the main constituents of body fat in humans and other animals, as well as vegetable fat (Wikipedia). De novo biosynthesis of triglycerides is also known as the phosphatidic acid pathway. All membrane-localized enzymes are coloured dark green in the image. First, dihydroxyacetone phosphate (or glycerone phosphate) from glycolysis is used by the cytoplasmic enzyme glycerol-3-phosphate dehydrogenase [NAD(+)] to synthesize sn-glycerol 3-phosphate. Second, the mitochondrial outer membrane enzyme glycerol-3-phosphate acyltransferase esterifies an acyl-group to the sn-1 position of sn-glycerol 3-phosphate to form 1-acyl-sn-glycerol 3-phosphate (lysophosphatidic acid or LPA). The next three steps are localized to the endoplasmic reticulum membrane. The enzyme 1-acyl-sn-glycerol-3-phosphate acyltransferase converts LPA into phosphatidic acid (1,2-diacyl-sn-glycerol 3-phosphate) by esterifying an acyl-group to the sn-2 position of the glycerol backbone. Next, phosphatidate phosphatase catalyzes the conversion of phosphatidic acid into diacylglycerol. Last, the enzyme diacylglycerol O-acyltransferase synthesizes triacylglycerol from diacylglycerol and a fatty acyl-CoA.

Reactions:
1. NADH + Dihydroxyacetone phosphate + Hydrogen Ion => NAD + Glycerol 3-phosphate; catalysed by Glycerol-3-phosphate dehydrogenase [NAD(+)], cytoplasmic (gpdh-2)
2. Isoheptadecanoyl-CoA + Glycerol 3-phosphate => Coenzyme A + LPA(i-17:0/0:0); catalysed by Probable glycerol-3-phosphate acyltransferase, mitochondrial (acl-6)
3. Transport: LPA(i-17:0/0:0) [Mitochondrial Outer Membrane] => LPA(i-17:0/0:0) [Endoplasmic Reticulum Membrane]
4. LPA(i-17:0/0:0) + alpha-Linolenoyl-CoA => Coenzyme A + PA(i-17:0/18:3(9Z,12Z,15Z)); catalysed by Putative 1-acyl-sn-glycerol-3-phosphate acyltransferase acl-1 (acl-1)
5. Water + PA(i-17:0/18:3(9Z,12Z,15Z)) => Phosphate + DG(i-17:0/18:3(9Z,12Z,15Z)/0:0); catalysed by LiPIN (Mammalian lipodystrophy associated) homolog (lpin-1)
6. Meadoyl-CoA + DG(i-17:0/18:3(9Z,12Z,15Z)/0:0) => Coenzyme A + TG(i-17:0/18:3(9Z,12Z,15Z)/20:3(5Z,8Z,11Z)); catalysed by O-acyltransferase (mboa-2)

Linked pathways:
Glycolysis via Dihydroxyacetone phosphate

Proteins:
Probable glycerol-3-phosphate dehydrogenase 2 (gpdh-2, P34517); O-acyltransferase (mboa-2, Q9NCE1); LiPIN (Mammalian lipodystrophy associated) homolog (lpin-1, Q9XXT5); Putative 1-acyl-sn-glycerol-3-phosphate acyltransferase acl-1 (acl-1, Q93841); Probable glycerol-3-phosphate acyltransferase, mitochondrial (acl-6, Q22949)

Metabolites:
Coenzyme A; DG(i-17:0/18:3(9Z,12Z,15Z)/0:0); Dihydroxyacetone phosphate; Glycerol 3-phosphate; Hydrogen Ion; Isoheptadecanoyl-CoA; LPA(i-17:0/0:0); Meadoyl-CoA; NAD; NADH; PA(i-17:0/18:3(9Z,12Z,15Z)); Phosphate; TG(i-17:0/18:3(9Z,12Z,15Z)/20:3(5Z,8Z,11Z)); Water; alpha-Linolenoyl-CoA

References:
PMID 8944226, PMID 28978773, PMID 26121959, PMID 7906398, PMID 9851916, PMID 11171173